Cardiolipin Biosynthesis CL(i-13:0/i-24:0/i-12:0/i-13:0) (SMP0060616, PW061566)

Organism: Homo sapiens
Category: Disease

Summary:
Cardiolipin (CL) is an important component of the inner mitochondrial membrane where it constitutes about 20% of the total lipid composition. It is essential for the optimal function of numerous enzymes that are involved in mitochondrial energy metabolism. (Wikipedia) Cardiolipin biosynthesis occurs mainly in the mitochondria, but there also exists an alternative synthesis route for CDP-diacylglycerol that takes place in the endoplasmic reticulum. This second route may supplement this pathway. All membrane-localized enzymes are coloured dark green in the image. First, dihydroxyacetone phosphate (or glycerone phosphate) from glycolysis is used by the cytosolic enzyme glycerol-3-phosphate dehydrogenase [NAD(+)] to synthesize sn-glycerol 3-phosphate. Second, the mitochondrial outer membrane enzyme glycerol-3-phosphate acyltransferase esterifies an acyl-group to the sn-1 position of sn-glycerol 3-phosphate to form 1-acyl-sn-glycerol 3-phosphate (lysophosphatidic acid or LPA). Third, the enzyme 1-acyl-sn-glycerol-3-phosphate acyltransferase converts LPA into phosphatidic acid (PA or 1,2-diacyl-sn-glycerol 3-phosphate) by esterifying an acyl-group to the sn-2 position of the glycerol backbone. PA is then transferred to the inner mitochondrial membrane to continue cardiolipin synthesis. Fourth, magnesium-dependent phosphatidate cytidylyltransferase catalyzes the conversion of PA into CDP-diacylglycerol. Fifth, CDP-diacylglycerol--glycerol-3-phosphate 3-phosphatidyltransferase synthesizes phosphatidylglycerophosphate (PGP). Sixth, phosphatidylglycerophosphatase and protein-tyrosine phosphatase dephosphorylates PGP to form phosphatidylglycerol (PG). Last, cardiolipin synthase catalyzes the synthesis of cardiolipin by transferring a phosphatidyl group from a second CDP-diacylglycerol to PG. It requires a divalent metal cation cofactor. Newly synthesized cardiolipins undergo remodeling, a process carried out by the enzyme tafazzin. A mutated tafazzin gene disrupts this post-synthetic remodeling and causes Barth syndrome (BTHS), an X-linked human disease (PMID: 16973164). BTHS patients seem to lack acyl specificity and consequently, many potential cardiolipin species can exist (PMID: 16226238).

Reactions:
1. NADH + Dihydroxyacetone phosphate + Hydrogen Ion => NAD + Glycerol 3-phosphate; catalysed by Glycerol-3-phosphate dehydrogenase [NAD(+)], cytoplasmic (GPD1)
2. Isotridecanoyl-CoA + Glycerol 3-phosphate => Coenzyme A + LPA(i-13:0/0:0); catalysed by Glycerol-3-phosphate acyltransferase 1, mitochondrial (GPAM)
3. Isotetracosanoyl-CoA + LPA(i-13:0/0:0) => Coenzyme A + PA(i-13:0/i-24:0); catalysed by 1-acyl-sn-glycerol-3-phosphate acyltransferase epsilon (AGPAT5)
4. Cytidine triphosphate + PA(i-13:0/i-24:0) => CDP-DG(i-13:0/i-24:0) + Pyrophosphate; catalysed by Phosphatidate cytidylyltransferase 2 (CDS2); EC 2.7.7.41
5. CDP-DG(i-13:0/i-24:0) + Glycerol 3-phosphate => Cytidine monophosphate + PGP(i-13:0/i-24:0); catalysed by CDP-diacylglycerol--glycerol-3-phosphate 3-phosphatidyltransferase, mitochondrial (PGS1); EC 2.7.8.5
6. Water + PGP(i-13:0/i-24:0) => PG(i-13:0/i-24:0) + Phosphate; catalysed by Phosphatidylglycerophosphatase and protein-tyrosine phosphatase 1 (PTPMT1)
7. PG(i-13:0/i-24:0) + CDP-DG(i-12:0/i-13:0) => Cytidine monophosphate + CL(i-13:0/i-24:0/i-12:0/i-13:0); catalysed by Cardiolipin synthase (CRLS1)

Linked pathways:
Glycolysis via Dihydroxyacetone phosphate

Proteins:
Phosphatidate cytidylyltransferase 2 (CDS2, O95674); Cardiolipin synthase (CRLS1, Q9UJA2); CDP-diacylglycerol--glycerol-3-phosphate 3-phosphatidyltransferase, mitochondrial (PGS1, Q32NB8); Glycerol-3-phosphate acyltransferase 1, mitochondrial (GPAM, Q9HCL2); Glycerol-3-phosphate dehydrogenase [NAD(+)], cytoplasmic (GPD1, P21695); Phosphatidylglycerophosphatase and protein-tyrosine phosphatase 1 (PTPMT1, Q8WUK0); 1-acyl-sn-glycerol-3-phosphate acyltransferase epsilon (AGPAT5, Q9NUQ2)

Metabolites:
CDP-DG(i-12:0/i-13:0); CDP-DG(i-13:0/i-24:0); CL(i-13:0/i-24:0/i-12:0/i-13:0); Coenzyme A; Cytidine monophosphate; Cytidine triphosphate; Dihydroxyacetone phosphate; Glycerol 3-phosphate; Hydrogen Ion; Isotetracosanoyl-CoA; Isotridecanoyl-CoA; LPA(i-13:0/0:0); NAD; NADH; PA(i-13:0/i-24:0); PG(i-13:0/i-24:0); PGP(i-13:0/i-24:0); Phosphate; Pyrophosphate; Water

References:
PMID 16678169, PMID 21173190, PMID 22409430, PMID 18238778, PMID 16460752, PMID 24549054, PMID 7772607, PMID 14702039, PMID 17974005